Reactions with no subsystem in Mitsuokella jalaludinii (part 1 of 2)
Subsystem of 187979.0 (lanl/friendlyNets), a genome-scale metabolic model of Mitsuokella jalaludinii. It holds 190 reactions and 182 genes.

reaction | equation | compartment | EC | gene rule | PMID
FACOAL160(ISO) | fa6 + ATP + CoA → AMP + fa6coa + PPi | cytosol | 6.2.1.3 | QDI87_RS07105 [WP_055160431.1] or WP_270528875.1 | -
DNA replication | → DNA replication | cytosol | - | (WP_270527823.1 and WP_270528986.1 and QDI87_RS06515 [WP_036374550.1] and (WP_270528569.1 or WP_270528222.1) and QDI87_RS07285 [WP_002596233.1] and WP_270528746.1 and WP_270528989.1 and QDI87_RS05320 [WP_036373864.1] and WP_270528174.1 and WP_270527852.1 and WP_270528920.1 and WP_270528747.1 and WP_270528987.1 and WP_270528617.1 and WP_270527741.1 and WP_270528540.1) or dnaG [WP_036373558.1] or WP_270528600.1 | -
biomass | 0.00719528 Mn2+ + 0.00309563 glycerol teichoic acid (n=45), linked, unsubstituted + 0.0251172 Phosphatidylglycerol dioctadecanoyl + 0.00309563 Stearoyllipoteichoic acid (n=24), linked, glucose substituted + 0.0251172 Stearoylcardiolipin (B. subtilis) + 0.00309563 glycerol teichoic acid (n=45), linked, D-ala substituted + 0.00309563 tcam + 0.00719528 Ca2+ + 0.00309563 Stearoyllipoteichoic acid (n=24), linked, D-alanine substituted + 0.00309563 glycerol teichoic acid (n=45), linked, glucose substituted + 0.0116907 dGTP + 0.00719528 S-Adenosyl-L-methionine + 0.409331 Glycine + 0.176189 L-Phenylalanine + RNA transcription + Protein biosynthesis + 0.00719528 Siroheme + 0.161028 L-Proline + 0.00719528 Calomide + 0.00719528 Tetrahydrofolate + 0.00719528 FAD + 0.0544956 L-Tryptophan + 0.0151845 TTP + 0.0424026 GTP + 0.11104 L-Tyrosine + 0.186842 L-Threonine + 0.00309563 Stearoyllipoteichoic acid (n=24), linked, unsubstituted + 0.267561 L-Alanine + 0.00719528 Sulfate + 0.0261242 CTP + 0.261005 L-Glutamine + 0.0251172 phosphatidylethanolamine dioctadecanoyl + 41.2914 ATP + 0.00719528 NADP + 0.056954 L-Cysteine + 0.00719528 Fe2+ + 0.00719528 BIOT + 0.193398 L-Arginine + 0.00719528 Heme + 0.00719528 Putrescine + 0.34746 L-Leucine + 0.00719528 UDP-N-acetylglucosamine + 0.00719528 CoA + 0.00719528 ACP + 0.00719528 Spermidine + 0.00309563 Stearoyllipoteichoic acid (n=24), linked, N-acetyl-D-glucosamine + 0.148326 L-Aspartate + 0.00719528 TPP + 0.00719528 Mg + 0.00309563 Bactoprenyl diphosphate + 0.00719528 NAD + DNA replication + 0.261005 L-Glutamate + 0.00309563 Peptidoglycan polymer (n subunits) + 0.0151845 dATP + 0.00719528 FMN + 0.00719528 K+ + 0.216753 L-Serine + 0.00719528 GSH + 0.00719528 Zn2+ + 0.00719528 Menaquinone 8 + 0.307716 L-Valine + 0.148326 L-Asparagine + 41.257 H+ + 0.0819482 L-Histidine + 0.113498 L-Methionine + 0.00719528 Cl- + 0.0116907 dCTP + 0.00719528 Riboflavin + 0.270429 L-Isoleucine + 0.0282247 UTP + 0.00719528 5-Methyltetrahydrofolate + 0.00719528 fe3 + 0.323695 L-Lysine + 0.00719528 10-Formyltetrahydrofolate + 0.00719528 Ubiquinone-8 + 0.00719528 Co2+ + 0.00719528 Cu2+ + 0.00719528 Pyridoxal phosphate + 0.00719528 2-Demethylmenaquinone 8 → Biomass + 0.00719528 Cobinamide + 41.2498 Phosphate + 0.00719528 apo-ACP + 0.00719528 Dimethylbenzimidazole + 41.257 ADP + 0.0123825 Peptidoglycan polymer (n-1 subunits) + 45.354 H2O + 0.184897 PPi | cytosol | - | - | -
Peptidoglycan subunit synthesis | Peptidoglycan polymer (n-1 subunits) + Undecaprenyl-diphospho-N-acetylmuramoyl--N-acetylglucosamine-L-ala-D-glu-meso-2-6-diaminopimeloyl-D-ala-D-ala ⇌ Bactoprenyl diphosphate + Peptidoglycan polymer (n subunits) | cytosol | - | WP_270528742.1 or WP_270528302.1 | -
Teichoic acid (glucose substituted) export | Prenol-45n teichoic acid-glucose substituted + Peptidoglycan polymer (n-1 subunits) → H+ + Undecaprenylphosphate + glycerol teichoic acid (n=45), linked, glucose substituted | cytosol | 3.6.3.40 | - | -
Teichoic acid (unsubstituted) export | Prenol-45n teichoic acid + Peptidoglycan polymer (n-1 subunits) → H+ + Undecaprenylphosphate + glycerol teichoic acid (n=45), linked, unsubstituted | cytosol | 3.6.3.40 | - | -
Teichoic acid (D-alanine substituted) export | Prenol-45n teichoic acid-alanine substituted + Peptidoglycan polymer (n-1 subunits) → H+ + Undecaprenylphosphate + glycerol teichoic acid (n=45), linked, D-ala substituted | cytosol | 3.6.3.40 | - | -
aminopeptidase | gly-asp-L + H2O ⇌ Glycine + L-Aspartate | cytosol | 3.4.13.18 | WP_036377547.1 or map [WP_036377369.1] or WP_270528754.1 or WP_036377547.1 | -
Gly-Phe aminopeptidase | Gly-Phe + H2O ⇌ L-Phenylalanine + Glycine | cytosol | 3.4.11.2 | WP_036377547.1 or map [WP_036377369.1] or WP_270528754.1 or WP_036377547.1 | -
aminopeptidase | L-alanylglycine + H2O ⇌ L-Alanine + Glycine | cytosol | 3.4.13.18 | WP_036377547.1 or map [WP_036377369.1] or WP_270528754.1 or WP_036377547.1 | -
Gly-Try aminopeptidase | Gly-Tyr + H2O ⇌ L-Tyrosine + Glycine | cytosol | 3.4.11.2 | WP_036377547.1 or map [WP_036377369.1] or WP_270528754.1 or WP_036377547.1 | -
aminopeptidase | Gly-Gln + H2O ⇌ Glycine + L-Glutamine | cytosol | 3.4.13.18 | WP_036377547.1 or map [WP_036377369.1] or WP_270528754.1 or WP_036377547.1 | -
Gly-Cys aminopeptidase | Gly-Cys + H2O ⇌ Glycine + L-Cysteine | cytosol | 3.4.11.2 | WP_036377547.1 or map [WP_036377369.1] or WP_270528754.1 or WP_036377547.1 | -
methionyl aminopeptidase | gly-glu-L + H2O ⇌ L-Glutamate + Glycine | cytosol | - | WP_036377547.1 or map [WP_036377369.1] or WP_270528754.1 or WP_036377547.1 | -
10-Formyltetrahydrofolate:L-glutamate ligase (ADP-forming) | 10-Formyltetrahydrofolate + ATP + L-Glutamate → 10-Formyl-THF-L-glutamate + ADP + Phosphate + H+ | cytosol | 6.3.2.12, 6.3.2.17 | WP_270527903.1 and WP_270527903.1 | -
methionyl aminopeptidase | ala-L-glu-L + H2O ⇌ L-Glutamate + L-Alanine | cytosol | - | WP_036377547.1 or map [WP_036377369.1] or WP_270528754.1 or WP_036377547.1 | -
methionyl aminopeptidase | ala-L-Thr-L + H2O ⇌ L-Threonine + L-Alanine | cytosol | - | WP_036377547.1 or map [WP_036377369.1] or WP_270528754.1 or WP_036377547.1 | -
aminopeptidase | Ala-Gln + H2O ⇌ L-Alanine + L-Glutamine | cytosol | 3.4.13.18 | WP_036377547.1 or map [WP_036377369.1] or WP_270528754.1 or WP_036377547.1 | -
aminopeptidase | ala-L-asp-L + H2O ⇌ L-Alanine + L-Aspartate | cytosol | 3.4.13.18 | WP_036377547.1 or map [WP_036377369.1] or WP_270528754.1 or WP_036377547.1 | -
aminopeptidase | Ala-His + H2O ⇌ L-Alanine + L-Histidine | cytosol | 3.4.13.18 | WP_036377547.1 or map [WP_036377369.1] or WP_270528754.1 or WP_036377547.1 | -
methionyl aminopeptidase | met-L-ala-L + H2O + H+ ⇌ L-Alanine + L-Methionine | cytosol | - | WP_036377547.1 or map [WP_036377369.1] or WP_270528754.1 or WP_036377547.1 | -
UDP-N-acetylmuramate-alanine ligase | ATP + L-Alanine + UDP-MurNAc → H2O + ADP + Phosphate + UDP-N-acetylmuramoyl-L-alanine | cytosol | - | - | -
aminopeptidase | Gly-Met + H2O ⇌ Glycine + L-Methionine | cytosol | 3.4.13.18 | WP_036377547.1 or map [WP_036377369.1] or WP_270528754.1 or WP_036377547.1 | -
Gly-Leu aminopeptidase | Gly-Leu + H2O ⇌ Glycine + L-Leucine | cytosol | 3.4.11.2 | WP_036377547.1 or map [WP_036377369.1] or WP_270528754.1 or WP_036377547.1 | -
methionyl aminopeptidase | gly-asn-L + H2O ⇌ Glycine + L-Asparagine | cytosol | - | WP_036377547.1 or map [WP_036377369.1] or WP_270528754.1 or WP_036377547.1 | -
O-Succinyl-L-homoserine succinate-lyase (adding cysteine) | Cystathionine + Succinate + H+ ⇌ L-Cysteine + O-Succinyl-L-homoserine | cytosol | 2.5.1.48 | WP_270528790.1 | -
Sulfate adenyltransferase | GTP + Sulfate + H2O + ATP → GDP + APS + Phosphate + PPi + H+ | cytosol | - | WP_270528946.1 and WP_270528945.1 | -
succinate dehyrdogenase | FADH2 + Ubiquinone-8 → FAD + H+ + Ubiquinol-8 | cytosol | - | WP_270527773.1 | -
1-tetradecanoyl-sn-glycerol 3-phosphate O-acyltransferase (n-C14:0) | Myristoyl-ACP + 1-tetradecanoyl-sn-glycerol 3-phosphate + H+ → ACP + 1,2-ditetradecanoyl-sn-glycerol 3-phosphate | cytosol | 2.3.1.51 | QDI87_RS00260 [WP_036375201.1] | -
acyl-[acyl-carrier-protein] synthetase  (n-C16:1) | hexadecenoate + ATP + ACP → Hexadecenoyl-ACP + PPi + AMP + 2 H+ | cytosol | 6.2.1.20 | QDI87_RS10115 [WP_005842646.1] | -
laurate-[acyl-carrier-protein] ligase | ddca + ATP + ACP → PPi + AMP + H+ + Dodecanoyl-ACP | cytosol | 6.2.1.20 | QDI87_RS10115 [WP_005842646.1] | -
glycerol-3-phosphate acyltransferase (C12:0) | Glycerol-3-phosphate + Dodecanoyl-ACP → 1-dodecanoyl-sn-glycerol 3-phosphate + ACP | cytosol | 2.3.1.15 | QDI87_RS10115 [WP_005842646.1] | -
acyl-[acyl-carrier-protein] synthetase  (n-C14:1) | tetradecenoate + ATP + ACP → PPi + AMP + 2 H+ + Tetradecenoyl-ACP | cytosol | 6.2.1.20 | QDI87_RS10115 [WP_005842646.1] | -
glycerol-3-phosphate acyltransferase (C14:1) | Tetradecenoyl-ACP + 2 H+ + Glycerol-3-phosphate → 1-tetradec-7-enoyl-sn-glycerol 3-phosphate + ACP | cytosol | 2.3.1.15 | QDI87_RS10115 [WP_005842646.1] | -
CDP-diacylglycerol synthetase (n-C14:0) | CTP + 1,2-ditetradecanoyl-sn-glycerol 3-phosphate → PPi + H+ + CDP-1,2-ditetradecanoylglycerol | cytosol | 2.7.7.41 | WP_270528784.1 | -
Phosphatidylserine syntase (n-C14:0) | CDP-1,2-ditetradecanoylglycerol + L-Serine → phosphatidylserine ditetradecanoyl + CMP + 2 H+ | cytosol | 2.7.8.8 | WP_055162790.1 | -
Phosphatidylserine decarboxylase (n-C14:0) | 2 H+ + phosphatidylserine ditetradecanoyl → phosphatidylethanolamine ditetradecanoyl + CO2 | cytosol | 4.1.1.65 | WP_270528360.1 | -
isohexadecanoyl-phosphatidate cytidylyltransferase | 1,2-diisohexadecanoyl-sn-glycerol 3-phosphate + CTP → PPi + H+ + CDP-1,2-diisohexadecanoylglycerol | cytosol | 2.7.7.41 | WP_270528784.1 | -
isohexadecanoyl-CDPdiacylglycerol-serine O-phosphatidyltransferase | CDP-1,2-diisohexadecanoylglycerol + L-Serine → Diisohexadecanoylphosphatidylserine + CMP + 2 H+ | cytosol | 2.7.8.8 | WP_055162790.1 | -
isohexadecanoyl-phosphatidylserine decarboxylase | 2 H+ + Diisohexadecanoylphosphatidylserine → Diisohexadecanoylphosphatidylethanolamine + CO2 | cytosol | 4.1.1.65 | WP_270528360.1 | -
12-methyl-3-hydroxy-tetra-decanoyl-ACP hydro-lyase | 12-methyl-3-hydroxy-tetra-decanoyl-ACP ⇌ 12-methyl-trans-tetra-dec-2-enoyl-ACP + H2O | cytosol | 4.2.1.0 | WP_036375671.1 | -
Lactose galactohydrolase | LACT + H2O ⇌ D-Glucose + Galactose | cytosol | 3.2.1.108, 3.2.1.23 | WP_036377405.1 | -
Maltodextrin glucosidase (maltopentaose) | Maltopentaose + H2O ⇌ Maltotetraose + D-Glucose | cytosol | - | WP_270528050.1 | -
Maltodextrin glucosidase (maltohexaose) | H2O + Maltohexaose ⇌ D-Glucose + Maltopentaose | cytosol | - | WP_270528050.1 | -
Maltodextrin glucosidase (maltotetraose) | H2O + Maltotetraose ⇌ D-Glucose + Amylotriose | cytosol | - | WP_036378089.1 | -
Maltodextrin glucosidase (maltoheptaose) | Maltoheptaose + H2O ⇌ D-Glucose + Maltohexaose | cytosol | - | WP_036378089.1 | -
Amylomaltase (maltohexaose) | Maltose + Maltohexaose ⇌ D-Glucose + Maltoheptaose | cytosol | 2.4.1.25 | WP_270527846.1 | -
Maltodextrin phosphorylase (maltohexaose) | Phosphate + Maltohexaose ⇌ Glucose-1-phosphate + Maltopentaose | cytosol | - | WP_270527844.1 | -
Maltodextrin phosphorylase (maltopentaose) | Phosphate + Maltopentaose ⇌ Glucose-1-phosphate + Maltotetraose | cytosol | - | WP_270527844.1 | -
1,4-alpha-glucan-branching enzyme | Phosphate + Glycogen ⇌ Glucose-1-phosphate + glycogen(n-1) | cytosol | - | WP_270527844.1 | -
glycogen synthase (ADPGlc) | glycogen(n-1) + ADPglucose ⇌ Glycogen + ADP | cytosol | 2.4.1.21 | WP_036373732.1 | -
CDP-diacylglycerol synthetase (n-C14:1) | 1,2-ditetradec-7-enoyl-sn-glycerol 3-phosphate + CTP → CDP-1,2-ditetradec-7-enoylglycerol + PPi + H+ | cytosol | 2.7.7.41 | WP_270528784.1 | -
Phosphatidylserine syntase (n-C14:1) | L-Serine + CDP-1,2-ditetradec-7-enoylglycerol → CMP + 2 H+ + phosphatidylserine ditetradec-7-enoyl | cytosol | 2.7.8.8 | WP_055162790.1 | -
Phosphatidylserine decarboxylase (n-C14:1) | phosphatidylserine ditetradec-7-enoyl + 2 H+ → phosphatidylethanolamine ditetradec-7-enoyl + CO2 | cytosol | 4.1.1.65 | WP_270528360.1 | -
O3-acetyl-L-serine:thiosulfate 2-amino-2-carboxyethyltransferase (reducing, L-cysteine-forming) | H2S2O3 + O-Acetyl-L-serine + trdrd → Acetate + Sulfite + H+ + L-Cysteine + trdox | cytosol | 2.5.1.47, 2.5.1.49 | WP_036377164.1 | -
citrate oxaloacetate-lyase (forming acetate from the pro-S carboxymethyl group of citrate) | Citrate ⇌ Acetate + Oxaloacetate | cytosol | 4.1.3.6 | WP_270528610.1 or WP_270528609.1 or WP_270528611.1 | -
sulphite reductase | 3 H2O + H2S + 3 Oxidizedferredoxin ⇌ 6 H+ + Sulfite + 3 Reducedferredoxin | cytosol | 1.8.7.1 | WP_270528560.1 | -
pyruvate ferredoxin oxidoreductase | Reducedferredoxin + CO2 + Acetyl-CoA + H+ ⇌ Oxidizedferredoxin + CoA + Pyruvate | cytosol | 1.2.7.1 | WP_270528588.1 | -
UTP:pyruvate 2-O-phosphotransferase | UTP + Pyruvate → UDP + Phosphoenolpyruvate + H+ | cytosol | 2.7.1.40 | WP_270527732.1 | -
CTP:pyruvate 2-O-phosphotransferase | Pyruvate + CTP → Phosphoenolpyruvate + H+ + CDP | cytosol | 2.7.1.40 | WP_270527732.1 | -
3-(indol-3-yl)pyruvate:ferredoxin oxidoreductase (decarboxylating,CoA-indole-acetylating) | Indolepyruvate + CoA + Oxidizedferredoxin ⇌ S-2-(Indol-3-yl)acetyl-CoA + CO2 + Reducedferredoxin | cytosol | 1.2.7.8 | WP_270528473.1 or WP_270528474.1 | -
7-methyl-3-hydroxy-octanoyl-ACP hydro-lyase | 7-methyl-3-hydroxy-octanoyl-ACP ⇌ 7-methyl-trans-oct-2-enoyl-ACP + H2O | cytosol | 4.2.1.0 | WP_036375671.1 | -
NAD kinase (dTTP) | TTP + NAD → dTDP + NADP + H+ | cytosol | 2.7.1.23 | WP_226867882.1 | -
palmitoyl-lipoteichoic acid synthesis (n=24), linked, N-acetylglucosamine substituted | Palmitoyllipoteichoic acid (n=24), linked, unsubstituted + 24 UDP-N-acetylglucosamine ⇌ Palmitoyllipoteichoic acid (n=24), linked, N-acetyl-D-glucosamine + 24 UDP | cytosol | 2.7.8.- | WP_226866815.1 | -
methionyl aminopeptidase | gly-pro-L + H2O → Glycine + L-Proline | cytosol | - | WP_036377547.1 or map [WP_036377369.1] or WP_270528754.1 or WP_036377547.1 | -
FACOAL150(anteiso) | fa4 + ATP + CoA → fa4coa + PPi + AMP | cytosol | 6.2.1.3 | QDI87_RS07105 [WP_055160431.1] or WP_270528875.1 | -
isotetradecanoyl-phosphatidate cytidylyltransferase | 1,2-diisotetradecanoyl-sn-glycerol 3-phosphate + CTP → PPi + H+ + CDP-1,2-diisotetradecanoylglycerol | cytosol | 2.7.7.41 | WP_270528784.1 | -
isotetradecanoyl-CDPdiacylglycerol-serine O-phosphatidyltransferase | CDP-1,2-diisotetradecanoylglycerol + L-Serine → Diisotetradecanoylphosphatidylserine + CMP + 2 H+ | cytosol | 2.7.8.8 | WP_055162790.1 | -
isotetradecanoyl-phosphatidylserine decarboxylase | 2 H+ + Diisotetradecanoylphosphatidylserine → Diisotetradecanoylphosphatidylethanolamine + CO2 | cytosol | 4.1.1.65 | WP_270528360.1 | -
N-Acetyl-D-glucosamine(anhydrous)N-Acetylmuramyl-tetrapeptide beta -1,4-N-acetylglucosaminidase | N-Acetyl-D-glucosamine(anhydrous)N-Acetylmuramyl-tetrapeptide + H2O ⇌ N-Acetyl-D-glucosamine + 1,6-anhydrous-N-Acetylmuramyl-tetrapeptide | cytosol | - | WP_270528038.1 | -
anhydrous-N-Acetylmuramyl-tetrapeptide amidase | H2O + 1,6-anhydrous-N-Acetylmuramyl-tetrapeptide ⇌ L-alanine-D-glutamate-meso-2,6-diaminoheptanedioate-D-alanine + 1,6-anhydrous-N-Acetylmuramate | cytosol | - | WP_270527793.1 or WP_036377647.1 or WP_270528314.1 or WP_270529083.1 or WP_270527747.1 | -
N-Acetyl-D-glucosamine(anhydrous)N-Acetylmuramyl-tetrapeptide amidase | H2O + N-Acetyl-D-glucosamine(anhydrous)N-Acetylmuramyl-tetrapeptide ⇌ L-alanine-D-glutamate-meso-2,6-diaminoheptanedioate-D-alanine + N-Acetyl-D-glucosamine(anhydrous)N-Acetylmuramic acid | cytosol | - | WP_270527793.1 or WP_036377647.1 or WP_270528314.1 or WP_270529083.1 or WP_270527747.1 | -
N-Acetyl-D-glucosamine(anhydrous)N-Acetylmuramyl-tripeptide amidase | N-Acetyl-D-glucosamine(anhydrous)N-Acetylmuramyl-tripeptide + H2O ⇌ L-alanine-D-glutamate-meso-2,6-diaminoheptanedioate + N-Acetyl-D-glucosamine(anhydrous)N-Acetylmuramic acid | cytosol | - | WP_270527793.1 or WP_036377647.1 or WP_270528314.1 or WP_270529083.1 or WP_270527747.1 | -
anhydrous-N-Acetylmuramyl-tripeptide amidase | 1,6-anhydrous-N-Acetylmuramyl-tripeptide + H2O ⇌ 1,6-anhydrous-N-Acetylmuramate + L-alanine-D-glutamate-meso-2,6-diaminoheptanedioate | cytosol | - | WP_270527793.1 or WP_036377647.1 or WP_270528314.1 or WP_270529083.1 or WP_270527747.1 | -
anteisopentadecanoyl-lipoteichoic acid synthesis (n=24), linked, N-acetylglucosamine substituted | Anteisopentadecanoyllipoteichoic acid (n=24), linked, unsubstituted + 24 UDP-N-acetylglucosamine ⇌ Anteisopentadecanoyllipoteichoic acid (n=24), linked, N-acetyl-D-glucosamine + 24 UDP | cytosol | 2.7.8.- | WP_226866815.1 | -
guanylate kinase (GMP:dATP) | H+ + dATP + GMP ⇌ GDP + dADP | cytosol | - | WP_270528565.1 | -
6-methyl-3-hydroxy-octanoyl-ACP hydro-lyase | 6-methyl-3-hydroxy-octanoyl-ACP ⇌ 6-methyl-trans-oct-2-enoyl-ACP + H2O | cytosol | 4.2.1.0 | WP_036375671.1 | -
Isomaltose 6-alpha-D-glucanohydrolase | Brachiose + H2O → 2 D-Glucose | cytosol | 3.2.1.10 | WP_036378089.1 | -
RNA transcription | → RNA transcription | cytosol | - | (WP_226868200.1 or WP_270528139.1) and WP_055161538.1 and rpoD [WP_036373556.1] and QDI87_RS03955 [WP_036377770.1] and (WP_226868200.1 or WP_270528139.1) and nusA [WP_036376531.1] | -
murein D,D-carboxypeptidase (murein5p4p) (periplasm) | two linked disacharide pentapeptide and tetrapeptide murein units (uncrosslinked, middle of chain) + H2O ⇌ D-Alanine + two linked disacharide tetrapeptide murein units (uncrosslinked, middle of chain) | cytosol | 3.4.16.4 | WP_270527914.1 or WP_270528223.1 or WP_270528373.1 | -
murein D,D-carboxypeptidase (murein5px4p) (periplasm) | two disacharide linked murein units, pentapeptide crosslinked tetrapeptide (A2pm->D-ala) (middle of chain) + H2O ⇌ D-Alanine + two disacharide linked murein units, tetrapeptide corsslinked tetrapeptide (A2pm->D-ala) (middle of chain) | cytosol | 3.4.16.4 | WP_270527914.1 or WP_270528223.1 or WP_270528373.1 | -
D-alanine-poly(phosphoribitol) ligase | 45 ATP + 45 D-Alanine + Prenol-45n teichoic acid → Prenol-45n teichoic acid-alanine substituted + 45 PPi + 45 AMP + 90 H+ | cytosol | 6.1.1.13 | - | -
stearoyl-lipoteichoic acid synthesis (n=24), unlinked, D-alanine substituted | 24 ATP + 24 D-Alanine + Stearoyllipoteichoic acid (n=24), linked, unsubstituted → 24 PPi + 24 AMP + 48 H+ + Stearoyllipoteichoic acid (n=24), linked, D-alanine substituted | cytosol | - | - | -
murein D,D-endopeptidase (murein4px4p) (periplasm) | two disacharide linked murein units, tetrapeptide corsslinked tetrapeptide (A2pm->D-ala) (middle of chain) + H2O ⇌ two linked disacharide tetrapeptide murein units (uncrosslinked, middle of chain) | cytosol | - | WP_270527914.1 or WP_270528223.1 or WP_270528373.1 | -
3-hydroxyacyl-[acyl-carrier-protein] dehydratase (n-C18:1) | (R)-3-hydroxy-cis-vacc-11-enoyl-[acyl-carrier protein] ⇌ trans-3-cis-11-vacceoyl-[acyl-carrier protein] + H2O | cytosol | 4.2.1.61 | WP_036375671.1 | -
CDP-diacylglycerol synthetase (n-C12:0) | 1,2-didodecanoyl-sn-glycerol 3-phosphate + CTP → CDP-1,2-didodecanoylglycerol + PPi + H+ | cytosol | 2.7.7.41 | WP_270528784.1 | -
Phosphatidylserine syntase (n-C12:0) | L-Serine + CDP-1,2-didodecanoylglycerol → CMP + 2 H+ + phosphatidylserine didodecanoyl | cytosol | 2.7.8.8 | WP_055162790.1 | -
Phosphatidylserine decarboxylase (n-C12:0) | phosphatidylserine didodecanoyl + 2 H+ → phosphatidylethanolamine didodecanoyl + CO2 | cytosol | 4.1.1.65 | WP_270528360.1 | -
aldehyde dehydrogenase (aminoacetaldehyde, NAD) | Aminoacetaldehyde + H2O + NAD → NADH + Glycine + 2 H+ | cytosol | - | WP_270527971.1 | -
aminopeptidase | Ala-Leu + H2O → L-Alanine + L-Leucine | cytosol | 3.4.13.18 | WP_036377547.1 or map [WP_036377369.1] or WP_270528754.1 or WP_036377547.1 | -